modelKMX_Amylase (edkerk/pcSecYeastSpecies): Transport (part 40 of 102)
Organism: an organism or community that the file does not name
21476 reactions and 269 genes.
The model file names no subsystems; reactions are grouped by the subsystem or pathway that their identifiers have in BiGG, VMH, KEGG or MetaCyc, so a group may be only a fragment of its pathway.

- KLMA 40404 folding [mitochondrion] => r 1091 3 rvs complex [cytoplasm]. r_1091_3_rvs_complex_formation, no gene assigned.
- KLMA 20673 folding [nucleus] => r 1092 1 fwd complex [cytoplasm]. r_1092_1_fwd_complex_formation, no gene assigned.
- KLMA 20673 folding [nucleus] => r 1092 1 rvs complex [cytoplasm]. r_1092_1_rvs_complex_formation, no gene assigned.
- KLMA 50012 folding [mitochondrion] => r 1092 2 fwd complex [cytoplasm]. r_1092_2_fwd_complex_formation, no gene assigned.
- KLMA 50012 folding [mitochondrion] => r 1092 2 rvs complex [cytoplasm]. r_1092_2_rvs_complex_formation, no gene assigned.
- KLMA 40404 folding [mitochondrion] => r 1092 3 fwd complex [cytoplasm]. r_1092_3_fwd_complex_formation, no gene assigned.
- KLMA 40404 folding [mitochondrion] => r 1092 3 rvs complex [cytoplasm]. r_1092_3_rvs_complex_formation, no gene assigned.
- KLMA 20673 folding [nucleus] => r 1093 1 fwd complex [cytoplasm]. r_1093_1_fwd_complex_formation, no gene assigned.
- KLMA 20673 folding [nucleus] => r 1093 1 rvs complex [cytoplasm]. r_1093_1_rvs_complex_formation, no gene assigned.
- KLMA 50012 folding [mitochondrion] => r 1093 2 fwd complex [cytoplasm]. r_1093_2_fwd_complex_formation, no gene assigned.
- KLMA 50012 folding [mitochondrion] => r 1093 2 rvs complex [cytoplasm]. r_1093_2_rvs_complex_formation, no gene assigned.
- KLMA 40404 folding [mitochondrion] => r 1093 3 fwd complex [cytoplasm]. r_1093_3_fwd_complex_formation, no gene assigned.
- KLMA 40404 folding [mitochondrion] => r 1093 3 rvs complex [cytoplasm]. r_1093_3_rvs_complex_formation, no gene assigned.
- KLMA 20673 folding [nucleus] => r 1094 1 fwd complex [cytoplasm]. r_1094_1_fwd_complex_formation, no gene assigned.
- KLMA 20673 folding [nucleus] => r 1094 1 rvs complex [cytoplasm]. r_1094_1_rvs_complex_formation, no gene assigned.
- KLMA 50012 folding [mitochondrion] => r 1094 2 fwd complex [cytoplasm]. r_1094_2_fwd_complex_formation, no gene assigned.
- KLMA 50012 folding [mitochondrion] => r 1094 2 rvs complex [cytoplasm]. r_1094_2_rvs_complex_formation, no gene assigned.
- KLMA 40404 folding [mitochondrion] => r 1094 3 fwd complex [cytoplasm]. r_1094_3_fwd_complex_formation, no gene assigned.
- KLMA 40404 folding [mitochondrion] => r 1094 3 rvs complex [cytoplasm]. r_1094_3_rvs_complex_formation, no gene assigned.
- KLMA 10797 folding [mitochondrion] => r 1101 1 complex [cytoplasm]. r_1101_1_complex_formation, no gene assigned.
- KLMA 50104 folding [mitochondrion] => r 1102 complex [cytoplasm]. r_1102_complex_formation, no gene assigned.
- KLMA 10564 folding [mitochondrion] => r 1103 2 complex [cytoplasm]. r_1103_2_complex_formation, no gene assigned.
- KLMA 60527 folding [mitochondrion] => r 1106 2 complex [cytoplasm]. r_1106_2_complex_formation, no gene assigned.
- KLMA 30196 folding [mitochondrion] => r 1107 2 complex [cytoplasm]. r_1107_2_complex_formation, no gene assigned.
- KLMA 70339 folding [mitochondrion] => r 1108 3 complex [cytoplasm]. r_1108_3_complex_formation, no gene assigned.
- KLMA 80336 folding [mitochondrion] => r 1109 1 complex [cytoplasm]. r_1109_1_complex_formation, no gene assigned.
- KLMA 20559 folding [mitochondrion] => r 1110 1 complex [cytoplasm]. r_1110_1_complex_formation, no gene assigned.
- KLMA 10626 folding [mitochondrion] => r 1111 1 complex [cytoplasm]. r_1111_1_complex_formation, no gene assigned.
- KLMA 10493 folding [mitochondrion] => r 1112 1 complex [cytoplasm]. r_1112_1_complex_formation, no gene assigned.
- KLMA 80375 folding [mitochondrion] => r 1112 2 complex [cytoplasm]. r_1112_2_complex_formation, no gene assigned.
- KLMA 10807 folding [mitochondrion] => r 1113 2 complex [cytoplasm]. r_1113_2_complex_formation, no gene assigned.
- KLMA 70426 folding [peroxisome] => r 1117 fwd complex [cytoplasm]. r_1117_fwd_complex_formation, no gene assigned.
- KLMA 70426 folding [peroxisome] => r 1117 rvs complex [cytoplasm]. r_1117_rvs_complex_formation, no gene assigned.
- KLMA_30028_folding [endoplasmic reticulum] => r 1120 1 fwd complex [cytoplasm]. r_1120_1_fwd_complex_formation, no gene assigned.
- KLMA_30028_folding [endoplasmic reticulum] => r 1120 1 rvs complex [cytoplasm]. r_1120_1_rvs_complex_formation, no gene assigned.
- KLMA_30505_folding [endoplasmic reticulum] => r 1121 1 complex [cytoplasm]. r_1121_1_complex_formation, no gene assigned.
- KLMA_60426_folding [endoplasmic reticulum] => r 1121 4 complex [cytoplasm]. r_1121_4_complex_formation, no gene assigned.
- KLMA 10741 folding [nucleus] => r 1121 5 complex [cytoplasm]. r_1121_5_complex_formation, no gene assigned.
- KLMA_10508_folding [endoplasmic reticulum] => r 1121 7 complex [cytoplasm]. r_1121_7_complex_formation, no gene assigned.
- KLMA 40344 folding [nucleus] => r 1123 complex [cytoplasm]. r_1123_complex_formation, no gene assigned.
- KLMA 10804 folding [mitochondrion] => r 1132 fwd complex [cytoplasm]. r_1132_fwd_complex_formation, no gene assigned.
- KLMA 10804 folding [mitochondrion] => r 1132 rvs complex [cytoplasm]. r_1132_rvs_complex_formation, no gene assigned.
- KLMA 40344 folding [nucleus] => r 1133 complex [cytoplasm]. r_1133_complex_formation, no gene assigned.
- KLMA 40344 folding [nucleus] => r 1134 complex [cytoplasm]. r_1134_complex_formation, no gene assigned.
- KLMA 20158 folding [mitochondrion] => r 1136 4 fwd complex [cytoplasm]. r_1136_4_fwd_complex_formation, no gene assigned.
- KLMA 20158 folding [mitochondrion] => r 1136 4 rvs complex [cytoplasm]. r_1136_4_rvs_complex_formation, no gene assigned.
- KLMA 20005 folding [mitochondrion] => r 1136 5 fwd complex [cytoplasm]. r_1136_5_fwd_complex_formation, no gene assigned.
- KLMA 20005 folding [mitochondrion] => r 1136 5 rvs complex [cytoplasm]. r_1136_5_rvs_complex_formation, no gene assigned.
- KLMA 40624 folding [mitochondrion] => r 1136 7 fwd complex [cytoplasm]. r_1136_7_fwd_complex_formation, no gene assigned.
- KLMA 40624 folding [mitochondrion] => r 1136 7 rvs complex [cytoplasm]. r_1136_7_rvs_complex_formation, no gene assigned.
- KLMA 30654 folding [mitochondrion] => r 1138 1 complex [cytoplasm]. r_1138_1_complex_formation, no gene assigned.
- KLMA 30654 folding [mitochondrion] => r 1139 1 complex [cytoplasm]. r_1139_1_complex_formation, no gene assigned.
- KLMA 20158 folding [mitochondrion] => r 1145 4 complex [cytoplasm]. r_1145_4_complex_formation, no gene assigned.
- KLMA 20005 folding [mitochondrion] => r 1145 5 complex [cytoplasm]. r_1145_5_complex_formation, no gene assigned.
- KLMA 40624 folding [mitochondrion] => r 1145 7 complex [cytoplasm]. r_1145_7_complex_formation, no gene assigned.
- KLMA 20158 folding [mitochondrion] => r 1146 4 complex [cytoplasm]. r_1146_4_complex_formation, no gene assigned.
- KLMA 20005 folding [mitochondrion] => r 1146 5 complex [cytoplasm]. r_1146_5_complex_formation, no gene assigned.
- KLMA 40624 folding [mitochondrion] => r 1146 7 complex [cytoplasm]. r_1146_7_complex_formation, no gene assigned.
- KLMA 20158 folding [mitochondrion] => r 1148 4 complex [cytoplasm]. r_1148_4_complex_formation, no gene assigned.
- KLMA 20005 folding [mitochondrion] => r 1148 5 complex [cytoplasm]. r_1148_5_complex_formation, no gene assigned.
- KLMA 40624 folding [mitochondrion] => r 1148 7 complex [cytoplasm]. r_1148_7_complex_formation, no gene assigned.
- KLMA 20158 folding [mitochondrion] => r 1149 4 complex [cytoplasm]. r_1149_4_complex_formation, no gene assigned.
- KLMA 20005 folding [mitochondrion] => r 1149 5 complex [cytoplasm]. r_1149_5_complex_formation, no gene assigned.
- KLMA 40624 folding [mitochondrion] => r 1149 7 complex [cytoplasm]. r_1149_7_complex_formation, no gene assigned.
- KLMA 50381 folding[Golgi] [Golgi] => r 1152 complex [cytoplasm]. r_1152_complex_formation, no gene assigned.
- KLMA 60357 folding [mitochondrion] => r 1155 complex [cytoplasm]. r_1155_complex_formation, no gene assigned.
- KLMA 70426 folding [peroxisome] => r 1162 fwd complex [cytoplasm]. r_1162_fwd_complex_formation, no gene assigned.
- KLMA 70426 folding [peroxisome] => r 1162 rvs complex [cytoplasm]. r_1162_rvs_complex_formation, no gene assigned.
- KLMA 10437 folding [peroxisome] => r 1166 1 fwd complex [cytoplasm]. r_1166_1_fwd_complex_formation, no gene assigned.
- KLMA 10437 folding [peroxisome] => r 1166 1 rvs complex [cytoplasm]. r_1166_1_rvs_complex_formation, no gene assigned.
- KLMA 20774 folding [peroxisome] => r 1166 2 fwd complex [cytoplasm]. r_1166_2_fwd_complex_formation, no gene assigned.
- KLMA 20774 folding [peroxisome] => r 1166 2 rvs complex [cytoplasm]. r_1166_2_rvs_complex_formation, no gene assigned.
- KLMA 30640 folding [peroxisome] => r 1166 3 fwd complex [cytoplasm]. r_1166_3_fwd_complex_formation, no gene assigned.
- KLMA 30640 folding [peroxisome] => r 1166 3 rvs complex [cytoplasm]. r_1166_3_rvs_complex_formation, no gene assigned.
- KLMA 20062 folding [mitochondrion] => r 1172 2 complex [cytoplasm]. r_1172_2_complex_formation, no gene assigned.
- KLMA 50260 folding [mitochondrion] => r 1177 fwd complex [cytoplasm]. r_1177_fwd_complex_formation, no gene assigned.
- KLMA 50260 folding [mitochondrion] => r 1177 rvs complex [cytoplasm]. r_1177_rvs_complex_formation, no gene assigned.
- KLMA_70377_folding [endoplasmic reticulum] => r 1180 3 complex [cytoplasm]. r_1180_3_complex_formation, no gene assigned.
- KLMA_30221_folding [endoplasmic reticulum] => r 1181 complex [cytoplasm]. r_1181_complex_formation, no gene assigned.
- KLMA 30527 folding [mitochondrion] => r 1182 fwd complex [cytoplasm]. r_1182_fwd_complex_formation, no gene assigned.
- KLMA 30527 folding [mitochondrion] => r 1182 rvs complex [cytoplasm]. r_1182_rvs_complex_formation, no gene assigned.
- KLMA 10429 folding [mitochondrion] => r 1191 1 complex [cytoplasm]. r_1191_1_complex_formation, no gene assigned.
- KLMA 10695 folding [mitochondrion] => r 1191 2 complex [cytoplasm]. r_1191_2_complex_formation, no gene assigned.
- KLMA 10279 folding [mitochondrion] => r 1191 3 complex [cytoplasm]. r_1191_3_complex_formation, no gene assigned.
- KLMA 10695 folding [mitochondrion] => r 1192 1 complex [cytoplasm]. r_1192_1_complex_formation, no gene assigned.
- KLMA 10279 folding [mitochondrion] => r 1192 2 complex [cytoplasm]. r_1192_2_complex_formation, no gene assigned.
- KLMA 10695 folding [mitochondrion] => r 1193 1 complex [cytoplasm]. r_1193_1_complex_formation, no gene assigned.
- KLMA 10279 folding [mitochondrion] => r 1193 2 complex [cytoplasm]. r_1193_2_complex_formation, no gene assigned.
- KLMA 10429 folding [mitochondrion] => r 1194 1 complex [cytoplasm]. r_1194_1_complex_formation, no gene assigned.
- KLMA 10695 folding [mitochondrion] => r 1194 2 complex [cytoplasm]. r_1194_2_complex_formation, no gene assigned.
- KLMA 10279 folding [mitochondrion] => r 1194 3 complex [cytoplasm]. r_1194_3_complex_formation, no gene assigned.
- KLMA 60086 folding [peroxisome] => r 1198 complex [cytoplasm]. r_1198_complex_formation, no gene assigned.
- KLMA 60086 folding [peroxisome] => r 1199 complex [cytoplasm]. r_1199_complex_formation, no gene assigned.
- KLMA 20278 folding [mitochondrion] + KLMA 20172 folding [mitochondrion] => r 1203 complex [cytoplasm]. r_1203_complex_formation, no gene assigned.
- KLMA 20278 folding [mitochondrion] + KLMA 20172 folding [mitochondrion] => r 1204 complex [cytoplasm]. r_1204_complex_formation, no gene assigned.
- KLMA 40624 folding [mitochondrion] => r 1205 2 complex [cytoplasm]. r_1205_2_complex_formation, no gene assigned.
- KLMA 40624 folding [mitochondrion] => r 1206 2 complex [cytoplasm]. r_1206_2_complex_formation, no gene assigned.
- KLMA 30722 folding [mitochondrion] => r 1209 complex [cytoplasm]. r_1209_complex_formation, no gene assigned.
- KLMA 30722 folding [mitochondrion] => r 1210 complex [cytoplasm]. r_1210_complex_formation, no gene assigned.
- KLMA_20722_folding [endoplasmic reticulum] => r 1213 fwd complex [cytoplasm]. r_1213_fwd_complex_formation, no gene assigned.
- KLMA_20722_folding [endoplasmic reticulum] => r 1213 rvs complex [cytoplasm]. r_1213_rvs_complex_formation, no gene assigned.
- KLMA_30274_folding [endoplasmic reticulum] => r 1214 complex [cytoplasm]. r_1214_complex_formation, no gene assigned.
- KLMA_10710_folding [endoplasmic reticulum] => r 1222 4 complex [cytoplasm]. r_1222_4_complex_formation, no gene assigned.
- KLMA_10811_folding [endoplasmic reticulum] => r 1223 11 complex [cytoplasm]. r_1223_11_complex_formation, no gene assigned.
- KLMA_50087_folding [endoplasmic reticulum] => r 1223 13 complex [cytoplasm]. r_1223_13_complex_formation, no gene assigned.
- KLMA_30456_folding [endoplasmic reticulum] => r 1223 2 complex [cytoplasm]. r_1223_2_complex_formation, no gene assigned.
- KLMA_10811_folding [endoplasmic reticulum] => r 1225 11 complex [cytoplasm]. r_1225_11_complex_formation, no gene assigned.
- KLMA_50087_folding [endoplasmic reticulum] => r 1225 13 complex [cytoplasm]. r_1225_13_complex_formation, no gene assigned.
- KLMA_30456_folding [endoplasmic reticulum] => r 1225 2 complex [cytoplasm]. r_1225_2_complex_formation, no gene assigned.
- KLMA_10811_folding [endoplasmic reticulum] => r 1227 10 complex [cytoplasm]. r_1227_10_complex_formation, no gene assigned.
- KLMA_50087_folding [endoplasmic reticulum] => r 1227 12 complex [cytoplasm]. r_1227_12_complex_formation, no gene assigned.
- KLMA_30456_folding [endoplasmic reticulum] => r 1227 2 complex [cytoplasm]. r_1227_2_complex_formation, no gene assigned.
- KLMA_10257_folding [endoplasmic reticulum] => r 1228 1 complex [cytoplasm]. r_1228_1_complex_formation, no gene assigned.
- KLMA_70251_folding [endoplasmic reticulum] => r 1228 2 complex [cytoplasm]. r_1228_2_complex_formation, no gene assigned.
- KLMA_40573_folding [endoplasmic reticulum] => r 1228 3 complex [cytoplasm]. r_1228_3_complex_formation, no gene assigned.
- KLMA_10811_folding [endoplasmic reticulum] => r 1229 10 complex [cytoplasm]. r_1229_10_complex_formation, no gene assigned.
- KLMA_50087_folding [endoplasmic reticulum] => r 1229 12 complex [cytoplasm]. r_1229_12_complex_formation, no gene assigned.
- KLMA_30456_folding [endoplasmic reticulum] => r 1229 2 complex [cytoplasm]. r_1229_2_complex_formation, no gene assigned.
- KLMA_10257_folding [endoplasmic reticulum] => r 1230 1 complex [cytoplasm]. r_1230_1_complex_formation, no gene assigned.
- KLMA_70251_folding [endoplasmic reticulum] => r 1230 2 complex [cytoplasm]. r_1230_2_complex_formation, no gene assigned.
- KLMA_40573_folding [endoplasmic reticulum] => r 1230 3 complex [cytoplasm]. r_1230_3_complex_formation, no gene assigned.
- KLMA_10811_folding [endoplasmic reticulum] => r 1231 10 complex [cytoplasm]. r_1231_10_complex_formation, no gene assigned.
- KLMA_50087_folding [endoplasmic reticulum] => r 1231 12 complex [cytoplasm]. r_1231_12_complex_formation, no gene assigned.
- KLMA_30456_folding [endoplasmic reticulum] => r 1231 2 complex [cytoplasm]. r_1231_2_complex_formation, no gene assigned.
- KLMA_10710_folding [endoplasmic reticulum] => r 1232 4 complex [cytoplasm]. r_1232_4_complex_formation, no gene assigned.
- KLMA_10710_folding [endoplasmic reticulum] => r 1234 4 complex [cytoplasm]. r_1234_4_complex_formation, no gene assigned.
- KLMA_10710_folding [endoplasmic reticulum] => r 1236 4 complex [cytoplasm]. r_1236_4_complex_formation, no gene assigned.
- KLMA_10710_folding [endoplasmic reticulum] => r 1240 4 complex [cytoplasm]. r_1240_4_complex_formation, no gene assigned.
- KLMA_10710_folding [endoplasmic reticulum] => r 1248 9 complex [cytoplasm]. r_1248_9_complex_formation, no gene assigned.
- KLMA_10710_folding [endoplasmic reticulum] => r 1260 9 complex [cytoplasm]. r_1260_9_complex_formation, no gene assigned.
- KLMA_10710_folding [endoplasmic reticulum] => r 1276 4 complex [cytoplasm]. r_1276_4_complex_formation, no gene assigned.
- KLMA_10710_folding [endoplasmic reticulum] => r 1277 4 complex [cytoplasm]. r_1277_4_complex_formation, no gene assigned.
- KLMA_10710_folding [endoplasmic reticulum] => r 1278 4 complex [cytoplasm]. r_1278_4_complex_formation, no gene assigned.
- KLMA_10257_folding [endoplasmic reticulum] => r 1279 1 complex [cytoplasm]. r_1279_1_complex_formation, no gene assigned.
- KLMA_70251_folding [endoplasmic reticulum] => r 1279 2 complex [cytoplasm]. r_1279_2_complex_formation, no gene assigned.
- KLMA_40573_folding [endoplasmic reticulum] => r 1279 3 complex [cytoplasm]. r_1279_3_complex_formation, no gene assigned.
- KLMA_10811_folding [endoplasmic reticulum] => r 1280 10 complex [cytoplasm]. r_1280_10_complex_formation, no gene assigned.
- KLMA_50087_folding [endoplasmic reticulum] => r 1280 12 complex [cytoplasm]. r_1280_12_complex_formation, no gene assigned.
- KLMA_30456_folding [endoplasmic reticulum] => r 1280 2 complex [cytoplasm]. r_1280_2_complex_formation, no gene assigned.
- KLMA_10257_folding [endoplasmic reticulum] => r 1286 1 complex [cytoplasm]. r_1286_1_complex_formation, no gene assigned.
- KLMA_70251_folding [endoplasmic reticulum] => r 1286 2 complex [cytoplasm]. r_1286_2_complex_formation, no gene assigned.
- KLMA_40573_folding [endoplasmic reticulum] => r 1286 3 complex [cytoplasm]. r_1286_3_complex_formation, no gene assigned.
- KLMA_10811_folding [endoplasmic reticulum] => r 1287 10 complex [cytoplasm]. r_1287_10_complex_formation, no gene assigned.
- KLMA_50087_folding [endoplasmic reticulum] => r 1287 12 complex [cytoplasm]. r_1287_12_complex_formation, no gene assigned.
- KLMA_30456_folding [endoplasmic reticulum] => r 1287 2 complex [cytoplasm]. r_1287_2_complex_formation, no gene assigned.
- KLMA_10710_folding [endoplasmic reticulum] => r 1288 4 complex [cytoplasm]. r_1288_4_complex_formation, no gene assigned.
- KLMA_10257_folding [endoplasmic reticulum] => r 1289 1 complex [cytoplasm]. r_1289_1_complex_formation, no gene assigned.
- KLMA_70251_folding [endoplasmic reticulum] => r 1289 2 complex [cytoplasm]. r_1289_2_complex_formation, no gene assigned.
- KLMA_40573_folding [endoplasmic reticulum] => r 1289 3 complex [cytoplasm]. r_1289_3_complex_formation, no gene assigned.
- KLMA_10811_folding [endoplasmic reticulum] => r 1290 10 complex [cytoplasm]. r_1290_10_complex_formation, no gene assigned.
- KLMA_50087_folding [endoplasmic reticulum] => r 1290 12 complex [cytoplasm]. r_1290_12_complex_formation, no gene assigned.
- KLMA_30456_folding [endoplasmic reticulum] => r 1290 2 complex [cytoplasm]. r_1290_2_complex_formation, no gene assigned.
- KLMA_10257_folding [endoplasmic reticulum] => r 1299 1 complex [cytoplasm]. r_1299_1_complex_formation, no gene assigned.
- KLMA_70251_folding [endoplasmic reticulum] => r 1299 2 complex [cytoplasm]. r_1299_2_complex_formation, no gene assigned.
- KLMA_40573_folding [endoplasmic reticulum] => r 1299 3 complex [cytoplasm]. r_1299_3_complex_formation, no gene assigned.
- KLMA_30456_folding [endoplasmic reticulum] => r 1300 1 complex [cytoplasm]. r_1300_1_complex_formation, no gene assigned.
- KLMA_50087_folding [endoplasmic reticulum] => r 1300 11 complex [cytoplasm]. r_1300_11_complex_formation, no gene assigned.
- KLMA_10811_folding [endoplasmic reticulum] => r 1300 9 complex [cytoplasm]. r_1300_9_complex_formation, no gene assigned.
- KLMA_10257_folding [endoplasmic reticulum] => r 1301 1 complex [cytoplasm]. r_1301_1_complex_formation, no gene assigned.
- KLMA_70251_folding [endoplasmic reticulum] => r 1301 2 complex [cytoplasm]. r_1301_2_complex_formation, no gene assigned.
- KLMA_40573_folding [endoplasmic reticulum] => r 1301 3 complex [cytoplasm]. r_1301_3_complex_formation, no gene assigned.
- KLMA_10811_folding [endoplasmic reticulum] => r 1302 10 complex [cytoplasm]. r_1302_10_complex_formation, no gene assigned.
- KLMA_50087_folding [endoplasmic reticulum] => r 1302 12 complex [cytoplasm]. r_1302_12_complex_formation, no gene assigned.
- KLMA_30456_folding [endoplasmic reticulum] => r 1302 2 complex [cytoplasm]. r_1302_2_complex_formation, no gene assigned.
- KLMA_10710_folding [endoplasmic reticulum] => r 1307 4 complex [cytoplasm]. r_1307_4_complex_formation, no gene assigned.
- KLMA_10710_folding [endoplasmic reticulum] => r 1308 4 complex [cytoplasm]. r_1308_4_complex_formation, no gene assigned.
- KLMA_10102_folding [vacuolar membrane] => r 1318 3 complex [cytoplasm]. r_1318_3_complex_formation, no gene assigned.
- KLMA_70424_folding [vacuolar membrane] => r 1318 4 complex [cytoplasm]. r_1318_4_complex_formation, no gene assigned.
- KLMA_80233_folding [vacuolar membrane] => r 1318 5 complex [cytoplasm]. r_1318_5_complex_formation, no gene assigned.
- KLMA_10102_folding [vacuolar membrane] => r 1319 3 fwd complex [cytoplasm]. r_1319_3_fwd_complex_formation, no gene assigned.
- KLMA_10102_folding [vacuolar membrane] => r 1319 3 rvs complex [cytoplasm]. r_1319_3_rvs_complex_formation, no gene assigned.
- KLMA_70424_folding [vacuolar membrane] => r 1319 4 fwd complex [cytoplasm]. r_1319_4_fwd_complex_formation, no gene assigned.
- KLMA_70424_folding [vacuolar membrane] => r 1319 4 rvs complex [cytoplasm]. r_1319_4_rvs_complex_formation, no gene assigned.
- KLMA_80233_folding [vacuolar membrane] => r 1319 5 fwd complex [cytoplasm]. r_1319_5_fwd_complex_formation, no gene assigned.
- KLMA_80233_folding [vacuolar membrane] => r 1319 5 rvs complex [cytoplasm]. r_1319_5_rvs_complex_formation, no gene assigned.
- KLMA_10102_folding [vacuolar membrane] => r 1327 3 complex [cytoplasm]. r_1327_3_complex_formation, no gene assigned.
- KLMA_70424_folding [vacuolar membrane] => r 1327 4 complex [cytoplasm]. r_1327_4_complex_formation, no gene assigned.
- KLMA_80233_folding [vacuolar membrane] => r 1327 5 complex [cytoplasm]. r_1327_5_complex_formation, no gene assigned.
- KLMA_10102_folding [vacuolar membrane] => r 1330 3 complex [cytoplasm]. r_1330_3_complex_formation, no gene assigned.
- KLMA_70424_folding [vacuolar membrane] => r 1330 4 complex [cytoplasm]. r_1330_4_complex_formation, no gene assigned.
- KLMA_80233_folding [vacuolar membrane] => r 1330 5 complex [cytoplasm]. r_1330_5_complex_formation, no gene assigned.
- KLMA 60073 folding [vacuole] => r 1341 2 fwd complex [cytoplasm]. r_1341_2_fwd_complex_formation, no gene assigned.
- KLMA 60073 folding [vacuole] => r 1341 2 rvs complex [cytoplasm]. r_1341_2_rvs_complex_formation, no gene assigned.
- KLMA_10102_folding [vacuolar membrane] => r 1342 3 complex [cytoplasm]. r_1342_3_complex_formation, no gene assigned.
- KLMA_70424_folding [vacuolar membrane] => r 1342 4 complex [cytoplasm]. r_1342_4_complex_formation, no gene assigned.
- KLMA_80233_folding [vacuolar membrane] => r 1342 5 complex [cytoplasm]. r_1342_5_complex_formation, no gene assigned.
- KLMA_10102_folding [vacuolar membrane] => r 1354 3 complex [cytoplasm]. r_1354_3_complex_formation, no gene assigned.
- KLMA_60557_folding [vacuolar membrane] => r 1354 31 complex [cytoplasm]. r_1354_31_complex_formation, no gene assigned.
- KLMA_70424_folding [vacuolar membrane] => r 1354 4 complex [cytoplasm]. r_1354_4_complex_formation, no gene assigned.
- KLMA_80233_folding [vacuolar membrane] => r 1354 5 complex [cytoplasm]. r_1354_5_complex_formation, no gene assigned.
- KLMA_10102_folding [vacuolar membrane] => r 1356 3 complex [cytoplasm]. r_1356_3_complex_formation, no gene assigned.
- KLMA_20681_folding [vacuolar membrane] => r 1357 3 complex [cytoplasm]. r_1357_3_complex_formation, no gene assigned.
- KLMA_60557_folding [vacuolar membrane] => r 1357 32 complex [cytoplasm]. r_1357_32_complex_formation, no gene assigned.
- KLMA_10102_folding [vacuolar membrane] => r 1357 4 complex [cytoplasm]. r_1357_4_complex_formation, no gene assigned.
- KLMA_70424_folding [vacuolar membrane] => r 1357 5 complex [cytoplasm]. r_1357_5_complex_formation, no gene assigned.
- KLMA_80233_folding [vacuolar membrane] => r 1357 6 complex [cytoplasm]. r_1357_6_complex_formation, no gene assigned.
- KLMA_10102_folding [vacuolar membrane] => r 1358 1 complex [cytoplasm]. r_1358_1_complex_formation, no gene assigned.
- KLMA_10102_folding [vacuolar membrane] => r 1361 3 complex [cytoplasm]. r_1361_3_complex_formation, no gene assigned.
- KLMA_60557_folding [vacuolar membrane] => r 1361 31 complex [cytoplasm]. r_1361_31_complex_formation, no gene assigned.
- KLMA_70424_folding [vacuolar membrane] => r 1361 4 complex [cytoplasm]. r_1361_4_complex_formation, no gene assigned.
- KLMA_80233_folding [vacuolar membrane] => r 1361 5 complex [cytoplasm]. r_1361_5_complex_formation, no gene assigned.
- KLMA_10102_folding [vacuolar membrane] => r 1362 3 complex [cytoplasm]. r_1362_3_complex_formation, no gene assigned.
- KLMA_20681_folding [vacuolar membrane] => r 1363 3 complex [cytoplasm]. r_1363_3_complex_formation, no gene assigned.
- KLMA_60557_folding [vacuolar membrane] => r 1363 32 complex [cytoplasm]. r_1363_32_complex_formation, no gene assigned.
- KLMA_10102_folding [vacuolar membrane] => r 1363 4 complex [cytoplasm]. r_1363_4_complex_formation, no gene assigned.
- KLMA_70424_folding [vacuolar membrane] => r 1363 5 complex [cytoplasm]. r_1363_5_complex_formation, no gene assigned.
- KLMA_80233_folding [vacuolar membrane] => r 1363 6 complex [cytoplasm]. r_1363_6_complex_formation, no gene assigned.
- KLMA_10102_folding [vacuolar membrane] => r 1364 3 complex [cytoplasm]. r_1364_3_complex_formation, no gene assigned.
- KLMA_60557_folding [vacuolar membrane] => r 1364 30 complex [cytoplasm]. r_1364_30_complex_formation, no gene assigned.
- KLMA_70424_folding [vacuolar membrane] => r 1364 4 complex [cytoplasm]. r_1364_4_complex_formation, no gene assigned.
- KLMA_80233_folding [vacuolar membrane] => r 1364 5 complex [cytoplasm]. r_1364_5_complex_formation, no gene assigned.
- KLMA_10102_folding [vacuolar membrane] => r 1365 3 complex [cytoplasm]. r_1365_3_complex_formation, no gene assigned.
- KLMA_70424_folding [vacuolar membrane] => r 1365 4 complex [cytoplasm]. r_1365_4_complex_formation, no gene assigned.
- KLMA_80233_folding [vacuolar membrane] => r 1365 5 complex [cytoplasm]. r_1365_5_complex_formation, no gene assigned.
- KLMA_20681_folding [vacuolar membrane] => r 1366 1 complex [cytoplasm]. r_1366_1_complex_formation, no gene assigned.
- KLMA_60557_folding [vacuolar membrane] => r 1366 2 complex [cytoplasm]. r_1366_2_complex_formation, no gene assigned.
- KLMA_20681_folding [vacuolar membrane] => r 1367 3 complex [cytoplasm]. r_1367_3_complex_formation, no gene assigned.
- KLMA_60557_folding [vacuolar membrane] => r 1367 32 complex [cytoplasm]. r_1367_32_complex_formation, no gene assigned.
- KLMA_10102_folding [vacuolar membrane] => r 1367 4 complex [cytoplasm]. r_1367_4_complex_formation, no gene assigned.
- KLMA_70424_folding [vacuolar membrane] => r 1367 5 complex [cytoplasm]. r_1367_5_complex_formation, no gene assigned.
- KLMA_80233_folding [vacuolar membrane] => r 1367 6 complex [cytoplasm]. r_1367_6_complex_formation, no gene assigned.
- KLMA_10102_folding [vacuolar membrane] => r 1368 3 complex [cytoplasm]. r_1368_3_complex_formation, no gene assigned.
- KLMA_60557_folding [vacuolar membrane] => r 1368 30 complex [cytoplasm]. r_1368_30_complex_formation, no gene assigned.
- KLMA_10102_folding [vacuolar membrane] => r 1369 3 complex [cytoplasm]. r_1369_3_complex_formation, no gene assigned.
- KLMA_60557_folding [vacuolar membrane] => r 1369 31 complex [cytoplasm]. r_1369_31_complex_formation, no gene assigned.
- KLMA_70424_folding [vacuolar membrane] => r 1369 4 complex [cytoplasm]. r_1369_4_complex_formation, no gene assigned.
- KLMA_80233_folding [vacuolar membrane] => r 1369 5 complex [cytoplasm]. r_1369_5_complex_formation, no gene assigned.
- KLMA_10102_folding [vacuolar membrane] => r 1371 3 complex [cytoplasm]. r_1371_3_complex_formation, no gene assigned.
- KLMA_60557_folding [vacuolar membrane] => r 1371 31 complex [cytoplasm]. r_1371_31_complex_formation, no gene assigned.
- KLMA_70424_folding [vacuolar membrane] => r 1371 4 complex [cytoplasm]. r_1371_4_complex_formation, no gene assigned.
- KLMA_80233_folding [vacuolar membrane] => r 1371 5 complex [cytoplasm]. r_1371_5_complex_formation, no gene assigned.
- KLMA 60073 folding [vacuole] => r 1372 2 fwd complex [cytoplasm]. r_1372_2_fwd_complex_formation, no gene assigned.
- KLMA 60073 folding [vacuole] => r 1372 2 rvs complex [cytoplasm]. r_1372_2_rvs_complex_formation, no gene assigned.
- KLMA_10102_folding [vacuolar membrane] => r 1373 3 complex [cytoplasm]. r_1373_3_complex_formation, no gene assigned.
- KLMA_60557_folding [vacuolar membrane] => r 1373 31 complex [cytoplasm]. r_1373_31_complex_formation, no gene assigned.
- KLMA_70424_folding [vacuolar membrane] => r 1373 4 complex [cytoplasm]. r_1373_4_complex_formation, no gene assigned.
- KLMA_80233_folding [vacuolar membrane] => r 1373 5 complex [cytoplasm]. r_1373_5_complex_formation, no gene assigned.
- KLMA_10102_folding [vacuolar membrane] => r 1374 3 complex [cytoplasm]. r_1374_3_complex_formation, no gene assigned.
- KLMA_70424_folding [vacuolar membrane] => r 1374 4 complex [cytoplasm]. r_1374_4_complex_formation, no gene assigned.
- KLMA_80233_folding [vacuolar membrane] => r 1374 5 complex [cytoplasm]. r_1374_5_complex_formation, no gene assigned.
- KLMA_10102_folding [vacuolar membrane] => r 1375 3 complex [cytoplasm]. r_1375_3_complex_formation, no gene assigned.
- KLMA_60557_folding [vacuolar membrane] => r 1375 31 complex [cytoplasm]. r_1375_31_complex_formation, no gene assigned.
- KLMA_70424_folding [vacuolar membrane] => r 1375 4 complex [cytoplasm]. r_1375_4_complex_formation, no gene assigned.
- KLMA_80233_folding [vacuolar membrane] => r 1375 5 complex [cytoplasm]. r_1375_5_complex_formation, no gene assigned.
- KLMA_10102_folding [vacuolar membrane] => r 1376 3 complex [cytoplasm]. r_1376_3_complex_formation, no gene assigned.
- KLMA_60557_folding [vacuolar membrane] => r 1376 30 complex [cytoplasm]. r_1376_30_complex_formation, no gene assigned.
- KLMA_70424_folding [vacuolar membrane] => r 1376 4 complex [cytoplasm]. r_1376_4_complex_formation, no gene assigned.
- KLMA_80233_folding [vacuolar membrane] => r 1376 5 complex [cytoplasm]. r_1376_5_complex_formation, no gene assigned.
- KLMA_20681_folding [vacuolar membrane] => r 1377 3 complex [cytoplasm]. r_1377_3_complex_formation, no gene assigned.
- KLMA_60557_folding [vacuolar membrane] => r 1377 32 complex [cytoplasm]. r_1377_32_complex_formation, no gene assigned.
- KLMA_10102_folding [vacuolar membrane] => r 1377 4 complex [cytoplasm]. r_1377_4_complex_formation, no gene assigned.
- KLMA_70424_folding [vacuolar membrane] => r 1377 5 complex [cytoplasm]. r_1377_5_complex_formation, no gene assigned.
- KLMA_80233_folding [vacuolar membrane] => r 1377 6 complex [cytoplasm]. r_1377_6_complex_formation, no gene assigned.
- KLMA_20681_folding [vacuolar membrane] => r 1378 3 complex [cytoplasm]. r_1378_3_complex_formation, no gene assigned.
- KLMA_60557_folding [vacuolar membrane] => r 1378 32 complex [cytoplasm]. r_1378_32_complex_formation, no gene assigned.
- KLMA_10102_folding [vacuolar membrane] => r 1378 4 complex [cytoplasm]. r_1378_4_complex_formation, no gene assigned.
- KLMA_70424_folding [vacuolar membrane] => r 1378 5 complex [cytoplasm]. r_1378_5_complex_formation, no gene assigned.
- KLMA_80233_folding [vacuolar membrane] => r 1378 6 complex [cytoplasm]. r_1378_6_complex_formation, no gene assigned.
- KLMA_10102_folding [vacuolar membrane] => r 1379 3 complex [cytoplasm]. r_1379_3_complex_formation, no gene assigned.
- KLMA_60557_folding [vacuolar membrane] => r 1379 31 complex [cytoplasm]. r_1379_31_complex_formation, no gene assigned.
- KLMA_70424_folding [vacuolar membrane] => r 1379 4 complex [cytoplasm]. r_1379_4_complex_formation, no gene assigned.
- KLMA_80233_folding [vacuolar membrane] => r 1379 5 complex [cytoplasm]. r_1379_5_complex_formation, no gene assigned.
- KLMA 30672 folding [vacuole] => r 1383 7 fwd complex [cytoplasm]. r_1383_7_fwd_complex_formation, no gene assigned.
- KLMA 30672 folding [vacuole] => r 1383 7 rvs complex [cytoplasm]. r_1383_7_rvs_complex_formation, no gene assigned.
- KLMA 60073 folding [vacuole] => r 1389 2 fwd complex [cytoplasm]. r_1389_2_fwd_complex_formation, no gene assigned.
- KLMA 60073 folding [vacuole] => r 1389 2 rvs complex [cytoplasm]. r_1389_2_rvs_complex_formation, no gene assigned.
- KLMA_10102_folding [vacuolar membrane] => r 1401 3 complex [cytoplasm]. r_1401_3_complex_formation, no gene assigned.
- KLMA_70424_folding [vacuolar membrane] => r 1401 4 complex [cytoplasm]. r_1401_4_complex_formation, no gene assigned.
- KLMA_80233_folding [vacuolar membrane] => r 1401 5 complex [cytoplasm]. r_1401_5_complex_formation, no gene assigned.
- KLMA_10102_folding [vacuolar membrane] => r 1402 3 complex [cytoplasm]. r_1402_3_complex_formation, no gene assigned.
- KLMA_70424_folding [vacuolar membrane] => r 1402 4 complex [cytoplasm]. r_1402_4_complex_formation, no gene assigned.
- KLMA_80233_folding [vacuolar membrane] => r 1402 5 complex [cytoplasm]. r_1402_5_complex_formation, no gene assigned.
- KLMA_10102_folding [vacuolar membrane] => r 1403 3 complex [cytoplasm]. r_1403_3_complex_formation, no gene assigned.
- KLMA_70424_folding [vacuolar membrane] => r 1403 4 complex [cytoplasm]. r_1403_4_complex_formation, no gene assigned.
- KLMA_80233_folding [vacuolar membrane] => r 1403 5 complex [cytoplasm]. r_1403_5_complex_formation, no gene assigned.
- KLMA 30672 folding [vacuole] => r 1478 13 fwd complex [cytoplasm]. r_1478_13_fwd_complex_formation, no gene assigned.
- KLMA 30672 folding [vacuole] => r 1478 13 rvs complex [cytoplasm]. r_1478_13_rvs_complex_formation, no gene assigned.
- KLMA_20691_folding [endoplasmic reticulum] => r 1510 1 fwd complex [cytoplasm]. r_1510_1_fwd_complex_formation, no gene assigned.
- KLMA_20691_folding [endoplasmic reticulum] => r 1510 1 rvs complex [cytoplasm]. r_1510_1_rvs_complex_formation, no gene assigned.
- KLMA 10712 folding [mitochondrion] => r 1510 6 fwd complex [cytoplasm]. r_1510_6_fwd_complex_formation, no gene assigned.
- KLMA 10712 folding [mitochondrion] => r 1510 6 rvs complex [cytoplasm]. r_1510_6_rvs_complex_formation, no gene assigned.
- KLMA 50274 folding [mitochondrion] => r 1510 7 fwd complex [cytoplasm]. r_1510_7_fwd_complex_formation, no gene assigned.
- KLMA 50274 folding [mitochondrion] => r 1510 7 rvs complex [cytoplasm]. r_1510_7_rvs_complex_formation, no gene assigned.
- KLMA_20691_folding [endoplasmic reticulum] => r 1511 1 fwd complex [cytoplasm]. r_1511_1_fwd_complex_formation, no gene assigned.
- KLMA_20691_folding [endoplasmic reticulum] => r 1511 1 rvs complex [cytoplasm]. r_1511_1_rvs_complex_formation, no gene assigned.
- KLMA 10712 folding [mitochondrion] => r 1511 7 fwd complex [cytoplasm]. r_1511_7_fwd_complex_formation, no gene assigned.
- KLMA 10712 folding [mitochondrion] => r 1511 7 rvs complex [cytoplasm]. r_1511_7_rvs_complex_formation, no gene assigned.
- KLMA 50274 folding [mitochondrion] => r 1511 8 fwd complex [cytoplasm]. r_1511_8_fwd_complex_formation, no gene assigned.
- KLMA 50274 folding [mitochondrion] => r 1511 8 rvs complex [cytoplasm]. r_1511_8_rvs_complex_formation, no gene assigned.
- KLMA_20691_folding [endoplasmic reticulum] => r 1512 1 fwd complex [cytoplasm]. r_1512_1_fwd_complex_formation, no gene assigned.
- KLMA_20691_folding [endoplasmic reticulum] => r 1512 1 rvs complex [cytoplasm]. r_1512_1_rvs_complex_formation, no gene assigned.
- KLMA 10712 folding [mitochondrion] => r 1512 7 fwd complex [cytoplasm]. r_1512_7_fwd_complex_formation, no gene assigned.
- KLMA 10712 folding [mitochondrion] => r 1512 7 rvs complex [cytoplasm]. r_1512_7_rvs_complex_formation, no gene assigned.
- KLMA 50274 folding [mitochondrion] => r 1512 8 fwd complex [cytoplasm]. r_1512_8_fwd_complex_formation, no gene assigned.
- KLMA 50274 folding [mitochondrion] => r 1512 8 rvs complex [cytoplasm]. r_1512_8_rvs_complex_formation, no gene assigned.
- KLMA_20691_folding [endoplasmic reticulum] => r 1517 1 fwd complex [cytoplasm]. r_1517_1_fwd_complex_formation, no gene assigned.
- KLMA_20691_folding [endoplasmic reticulum] => r 1517 1 rvs complex [cytoplasm]. r_1517_1_rvs_complex_formation, no gene assigned.
- KLMA 10712 folding [mitochondrion] => r 1517 7 fwd complex [cytoplasm]. r_1517_7_fwd_complex_formation, no gene assigned.
- KLMA 10712 folding [mitochondrion] => r 1517 7 rvs complex [cytoplasm]. r_1517_7_rvs_complex_formation, no gene assigned.
- KLMA 50274 folding [mitochondrion] => r 1517 8 fwd complex [cytoplasm]. r_1517_8_fwd_complex_formation, no gene assigned.
- KLMA 50274 folding [mitochondrion] => r 1517 8 rvs complex [cytoplasm]. r_1517_8_rvs_complex_formation, no gene assigned.
- KLMA_20691_folding [endoplasmic reticulum] => r 1518 1 fwd complex [cytoplasm]. r_1518_1_fwd_complex_formation, no gene assigned.
- KLMA_20691_folding [endoplasmic reticulum] => r 1518 1 rvs complex [cytoplasm]. r_1518_1_rvs_complex_formation, no gene assigned.
- KLMA 10712 folding [mitochondrion] => r 1518 7 fwd complex [cytoplasm]. r_1518_7_fwd_complex_formation, no gene assigned.
- KLMA 10712 folding [mitochondrion] => r 1518 7 rvs complex [cytoplasm]. r_1518_7_rvs_complex_formation, no gene assigned.
- KLMA 50274 folding [mitochondrion] => r 1518 8 fwd complex [cytoplasm]. r_1518_8_fwd_complex_formation, no gene assigned.
- KLMA 50274 folding [mitochondrion] => r 1518 8 rvs complex [cytoplasm]. r_1518_8_rvs_complex_formation, no gene assigned.
- KLMA_20691_folding [endoplasmic reticulum] => r 1519 1 fwd complex [cytoplasm]. r_1519_1_fwd_complex_formation, no gene assigned.
- KLMA_20691_folding [endoplasmic reticulum] => r 1519 1 rvs complex [cytoplasm]. r_1519_1_rvs_complex_formation, no gene assigned.
- KLMA 10712 folding [mitochondrion] => r 1519 6 fwd complex [cytoplasm]. r_1519_6_fwd_complex_formation, no gene assigned.
- KLMA 10712 folding [mitochondrion] => r 1519 6 rvs complex [cytoplasm]. r_1519_6_rvs_complex_formation, no gene assigned.
- KLMA 50274 folding [mitochondrion] => r 1519 7 fwd complex [cytoplasm]. r_1519_7_fwd_complex_formation, no gene assigned.